One subsystem of SRR9275266.asm1 (Gibbons-Lab/2021_microbiome_course_data), a genome-scale metabolic model of an organism or community that the file does not name: 16 reactions and 19 genes.
The model file names no subsystems; reactions are grouped by the subsystem or pathway that their identifiers have in BiGG, VMH, KEGG or MetaCyc, so a group may be only a fragment of its pathway.

- Acetate + ATP <=> Acetyl-adenylate + Diphosphate in the cytosol. AADb, encoded by k79_144_28.
- Acetyl-adenylate + CoA <=> Acetyl-CoA + AMP in the cytosol. AADa, encoded by k79_144_28.
- Acetaldehyde + CoA + NAD+ <=> Acetyl-CoA + H+ + NADH in the cytosol. Acetaldehyde dehydrogenase (acetylating) (EC 1.2.1.10), encoded by k79_144_41 or k79_267_42.
- Acetyl-CoA + Phosphate <=> Acetyl phosphate + CoA in the cytosol. Phosphotransacetylase (EC 2.3.1.8), encoded by k79_152_22 or k79_194_75.
- Acetate + ATP <=> Acetyl phosphate + ADP in the cytosol. Acetate kinase (EC 2.7.2.1, 2.7.2.15), encoded by k79_152_23 or k79_290_30.
- Acetate + Succinyl-CoA <=> Acetyl-CoA + Succinate in the cytosol. Succinyl-CoA:acetate CoA transferase (EC 2.8.3.18), encoded by k79_44_23.
- Acetate + ATP + CoA => Acetyl-CoA + AMP + Diphosphate in the cytosol. Acetyl-CoA synthetase (EC 6.2.1.1), encoded by k79_144_28.
- Acetol cytosol + H+ + NADPH => (S)-Propane-1,2-diol + NADP+ in the cytosol. Aldose reductase (acetol), encoded by k79_146_10.
- D-Lactate + NAD+ <=> H+ + NADH + Pyruvate in the cytosol. D-lactate dehydrogenase (EC 1.1.1.28), encoded by k79_114_20.
- CoA + Pyruvate => Acetyl-CoA + Formate in the cytosol. Pyruvate formate lyase (EC 2.3.1.54), encoded by k79_193_1 or k79_193_2 or (k79_193_1 and k79_193_2).
- CoA + Flavodoxin (oxidized) - obsolete + H+ + Pyruvate => Acetyl-CoA + CO2 + Flavodoxin (reduced) - obsolete in the cytosol. Pyruvate flavodoxin oxidoreductase (EC 1.2.7.-, 1.2.7.1), encoded by k79_27_11.
- ATP [cytosol] + H2O [cytosol] + Sodium [cytosol] => ADP [cytosol] + H+ [cytosol] + Sodium [extracellular space] + Phosphate [cytosol]. Sodium transport out via ABC system (EC 3.6.3.15, 3.6.3.7), encoded by k79_193_10 or (k79_1_4 and k79_1_5).
- H+ + Oxaloacetate => CO2 + Pyruvate in the cytosol. Oxaloacetate decarboxylase (EC 1.1.1.38, 1.1.1.40, 4.1.1.3), encoded by k79_194_75 or k79_267_58 or (k79_267_57 and k79_267_58).
- H+ [cytosol] + 2 Sodium [cytosol] + Oxaloacetate [cytosol] => CO2 [cytosol] + 2 Sodium [periplasm] + Pyruvate [cytosol]. Oxaloacetate decarboxylase sodium pump, encoded by k79_166_25 and k79_267_58.
- Acetaldehyde + H+ + NADH <=> Ethanol + NAD+ in the cytosol. Alcohol dehydrogenase  reverse rxn  acetaldehyde   ethanol (EC 1.1.1.1, 1.1.1.71), encoded by k79_144_41.
- Ethanol + NAD+ <=> Acetaldehyde + H+ + NADH in the cytosol. Alcohol dehydrogenase (ethanol) (EC 1.1.1.1, 1.1.1.71), encoded by k79_144_41.

Genes: k79_144_28, k79_144_41, k79_267_42, k79_152_23, k79_290_30, k79_146_10, k79_114_20, k79_193_10, k79_1_4, k79_1_5, k79_194_75, k79_267_58, k79_267_57, k79_166_25, k79_193_1, k79_193_2, k79_27_11, k79_152_22, k79_44_23

Subsystem: Pyruvate metabolism